One subsystem of SRR22360839_bin.5 (ParkinsonLab/Chicken_microbiome), a genome-scale metabolic model of an organism or community that the file does not name: 4 reactions and 2 genes.

reaction | equation | compartment | EC | gene rule | PMID
UDP-N-acetyl-D-glucosamine 2-epimerase | H2O + UDP-N-acetylglucosamine -> UDP + N-Acetyl-D-mannosamine | cytosol | 5.1.3.14 | k141_51680_8194_7115 | -
UDP-N-acetyl-D-glucosamine 2-epimerase | UDP-N-acetylglucosamine <-> UDP-N-acetyl-D-mannosamine | cytosol | 5.1.3.14 | k141_51680_8194_7115 | -
N-acetyl-D-mannosamine N-acetylmannosaminohydrolase | H2O + UDP-N-acetyl-D-mannosamine -> UDP + N-Acetyl-D-mannosamine | cytosol | 5.1.3.14 | k141_51680_8194_7115 | -
UDP-N-acetyl-D-glucosamine:undecaprenyl-phosphate N-acetyl-D-glucosamine phosphotransferase | UDP-N-acetylglucosamine + Undecaprenylphosphate <-> UMP + Undecaprenyl diphospho N-acetyl-glucosamine | cytosol | 2.7.8.33 | k141_108459_2681_1617 | -

Genes: k141_51680_8194_7115, k141_108459_2681_1617

Subsystem: poly(ribitol phosphate) wall teichoic acid biosynthesis II (S. aureus)